Cardiolipin Biosynthesis CL(13:0/i-15:0/i-17:0/22:0) (SMP0625234)

Organism: Rattus norvegicus
Category: Metabolite Pathway / Metabolic
Propagated by homology from SMP0197942

Summary:
Cardiolipin (CL) is an important component of the inner mitochondrial membrane where it constitutes about 20% of the total lipid composition. It is essential for the optimal function of numerous enzymes that are involved in mitochondrial energy metabolism (Wikipedia). Cardiolipin biosynthesis occurs mainly in the mitochondria, but there also exists an alternative synthesis route for CDP-diacylglycerol that takes place in the endoplasmic reticulum. This second route may supplement this pathway. All membrane-localized enzymes are coloured dark green in the image. First, dihydroxyacetone phosphate (or glycerone phosphate) from glycolysis is used by the cytosolic enzyme glycerol-3-phosphate dehydrogenase [NAD(+)] to synthesize sn-glycerol 3-phosphate. Second, the mitochondrial outer membrane enzyme glycerol-3-phosphate acyltransferase esterifies an acyl-group to the sn-1 position of sn-glycerol 3-phosphate to form 1-acyl-sn-glycerol 3-phosphate (lysophosphatidic acid or LPA). Third, the enzyme 1-acyl-sn-glycerol-3-phosphate acyltransferase converts LPA into phosphatidic acid (PA or 1,2-diacyl-sn-glycerol 3-phosphate) by esterifying an acyl-group to the sn-2 position of the glycerol backbone. PA is then transferred to the inner mitochondrial membrane to continue cardiolipin synthesis. Fourth, magnesium-dependent phosphatidate cytidylyltransferase catalyzes the conversion of PA into CDP-diacylglycerol. Fifth, CDP-diacylglycerol--glycerol-3-phosphate 3-phosphatidyltransferase synthesizes phosphatidylglycerophosphate (PGP). Sixth, phosphatidylglycerophosphatase and protein-tyrosine phosphatase dephosphorylates PGP to form phosphatidylglycerol (PG). Last, cardiolipin synthase catalyzes the synthesis of cardiolipin by transferring a phosphatidyl group from a second CDP-diacylglycerol to PG. It requires a divalent metal cation cofactor.

References:
PMID 15057822, PMID 22673903, PMID 15489334, PMID 15632090